gapfilled_cpd03422_c0 (C-CoMP-STC/GEM-mit1002): Reactions with no subsystem (part 2 of 2)
Organism: an organism or community that the file does not name
342 reactions and 235 genes.

158. phosphoadenylyl-sulfate reductase (glutaredoxin) (rxn09069_c0), EC 1.8.4.8
   3-phosphoadenylylsulfate + glutaredoxin (reduced) <=> Adenosine 3-5-bisphosphate + H+ + Sulfite + glutaredoxin (oxidized)  (cytosol)
   Genes: 473

159. Adenosine 3',5'-bisphosphate 3'-phosphohydrolase (rxn00137_c0), EC 3.1.3.7
   H2O + Adenosine 3-5-bisphosphate => Phosphate + AMP  (cytosol)
   Genes: 1233 or 3872

160. ribonucleoside-diphosphate reductase (UDP) (glutaredoxin) (rxn09234_c0)
   UDP + glutaredoxin (reduced) <=> H2O + dUDP + glutaredoxin (oxidized)  (cytosol)
   Genes: 473

161. ribonucleoside-diphosphate reductase (GDP) (glutaredoxin) (rxn09232_c0)
   GDP + glutaredoxin (reduced) <=> H2O + dGDP + glutaredoxin (oxidized)  (cytosol)
   Genes: 473

162. peptide-methionine:thioredoxin-disulfide S-oxidoreductase (rxn07438_c0), EC 1.8.4.12
   H2O + trdox + Peptide-L-methionine <=> trdrd + Peptide-L-methionine (R)-S-oxide  (cytosol)
   Genes: 2313

163. AMP,sulfite:thioredoxin-disulfide oxidoreductase(adenosine-5'-phosphosulfate-forming) (rxn05256_c0), EC 1.8.4.10
   APS + trdrd => AMP + H+ + Sulfite + trdox  (cytosol)
   Genes: 3265

164. hydrogen peroxide reductase (thioredoxin) (rxn09296_c0), EC 1.11.1.-
   H2O2 + trdrd => 2 H2O + trdox  (cytosol)
   Genes: 2124

165. aminopeptidase (rxn12635_c0), EC 3.4.13.18
   H2O + Gly-Met <=> Glycine + L-Methionine  (cytosol)
   Genes: 1614 or 1614 or 3567 or 2371 or 1948 or 977 or 3092 or 3178

166. Gly-Leu aminopeptidase (rxn12845_c0), EC 3.4.11.2
   H2O + Gly-Leu <=> Glycine + L-Leucine  (cytosol)
   Genes: 1614 or 1614 or 3567 or 2371 or 1948 or 977 or 3092 or 3178

167. methionyl aminopeptidase (rxn12645_c0)
   H2O + gly-asn-L <=> Glycine + L-Asparagine  (cytosol)
   Genes: 1614 or 1614 or 3567 or 2371 or 1948 or 977 or 3092 or 3178

168. Acetyl-CoA:glycine C-acetyltransferase (rxn00273_c0), EC 2.3.1.29
   Acetyl-CoA + Glycine <=> CoA + 2-Amino-acetoacetate  (cytosol)

169. rxn11130 (rxn11130_c0)
   NAD + L-Threonine <=> NADH + H+ + 2-Amino-acetoacetate  (cytosol)

170. rxn45276_c0, EC 1.1.1.103
   NAD + L-Threonine => NADH + CO2 + Aminoacetone  (cytosol)

171. L-phenylalanine,tetrahydrobiopterin:oxygen oxidoreductase(4-hydroxylating) (rxn04989_c0), EC 1.14.16.1
   O2 + L-Phenylalanine + Tetrahydrobiopterin => L-Tyrosine + 4a-Hydroxytetrahydrobiopterin  (cytosol)
   Genes: 1115

172. 4a-hydroxytetrahydrobiopterin hydro-lyase (rxn03236_c0), EC 4.2.1.96
   4a-Hydroxytetrahydrobiopterin <=> H2O + Dihydrobiopterin  (cytosol)
   Genes: 1694

173. Sulfate adenyltransferase (rxn09240_c0)
   H2O + ATP + GTP + Sulfate => Phosphate + PPi + GDP + H+ + APS  (cytosol)
   Genes: 1232 and 1235

174. succinate dehyrdogenase (rxn10126_c0)
   FADH2 + Ubiquinone-8 => FAD + H+ + Ubiquinol-8  (cytosol)
   Genes: 1866 or 1865

175. 12-methyl-3-hydroxy-tetra-decanoyl-ACP hydro-lyase (rxn05377_c0), EC 4.2.1.0
   12-methyl-3-hydroxy-tetra-decanoyl-ACP <=> H2O + 12-methyl-trans-tetra-dec-2-enoyl-ACP  (cytosol)
   Genes: 1960

176. Lactose galactohydrolase (rxn00816_c0), EC 3.2.1.108, 3.2.1.23
   H2O + LACT <=> D-Glucose + Galactose  (cytosol)
   Genes: 225

177. Amylomaltase (maltohexaose) (rxn08129_c0), EC 2.4.1.25
   Maltose + Maltohexaose <=> D-Glucose + Maltoheptaose  (cytosol)
   Genes: 2317

178. P1,P5-bis(5'-adenosyl)pentaphosphate nucleotidohydrolase (ATP-forming) (rxn08137_c0), EC 3.6.1.61
   H2O + Bis(5'-adenosyl) pentaphosphate <=> ATP + ADP  (cytosol)
   Genes: 759

179. 8-methyl-3-hydroxy-decanoyl-ACP hydro-lyase (rxn05369_c0), EC 4.2.1.0
   8-methyl-3-hydroxy-decanoyl-ACP <=> H2O + 8-methyl-trans-dec-2-enoyl-ACP  (cytosol)
   Genes: 1960

180. Methyltransferase (rxn11944_c0), EC 2.1.1.-
   S-Adenosyl-L-methionine + Tetrahydropteroyltri-L-glutamate => S-Adenosyl-homocysteine + H+ + 5-Methyltetrahydropteroyltri-L-glutamate  (cytosol)
   Genes: 2265

181. diacylglycerol kinase (n-C14:1) (rxn08296_c0), EC 2.7.1.107
   ATP + 1,2-Diacyl-sn-glycerol ditetradec-7-enoyl => ADP + 1,2-ditetradec-7-enoyl-sn-glycerol 3-phosphate  (cytosol)
   Genes: 2042 or 292

182. CDP-diacylglycerol synthetase (n-C14:1) (rxn08308_c0), EC 2.7.7.41
   CTP + 1,2-ditetradec-7-enoyl-sn-glycerol 3-phosphate => PPi + H+ + CDP-1,2-ditetradec-7-enoylglycerol  (cytosol)
   Genes: 983

183. anteisoheptadecanoyl-Diacylglycerol kinase (rxn10254_c0), EC 2.7.1.107
   ATP + 1,2-Dianteisoheptadecanoyl-sn-glycerol <=> ADP + 1,2-dianteisoheptadecanoyl-sn-glycerol 3-phosphate  (cytosol)
   Genes: 2042 or 292

184. anteisoheptadecanoyl-phosphatidate cytidylyltransferase (rxn10221_c0), EC 2.7.7.41
   CTP + 1,2-dianteisoheptadecanoyl-sn-glycerol 3-phosphate => PPi + H+ + CDP-1,2-dianteisoheptadecanoylglycerol  (cytosol)
   Genes: 983

185. 5-methyl-3-hydroxy-hexanoyl-ACP hydro-lyase (rxn05386_c0), EC 4.2.1.0
   5-methyl-3-hydroxy-hexanoyl-ACP <=> H2O + 5-methyl-trans-hex-2-enoyl-ACP  (cytosol)
   Genes: 1960 or 988

186. Branched-chain acyl-CoA dehydrogenase (rxn02270_c0), EC 1.3.99.12
   FADH2 + Tiglyl-CoA => FAD + H+ + 2-Methylbutyryl-CoA  (cytosol)
   Genes: 1899

187. 7-methyl-3-hydroxy-octanoyl-ACP hydro-lyase (rxn05390_c0), EC 4.2.1.0
   7-methyl-3-hydroxy-octanoyl-ACP <=> H2O + 7-methyl-trans-oct-2-enoyl-ACP  (cytosol)
   Genes: 988 or 1960

188. ATP:L-selenomethione S-adenosyltransferase (rxn03264_c0), EC 2.5.1.6
   H2O + ATP + Selenomethionine => Phosphate + PPi + H+ + Se-Adenosylselenomethionine  (cytosol)
   Genes: 838

189. NAD kinase (dTTP) (rxn10060_c0), EC 2.7.1.23
   NAD + TTP => NADP + H+ + dTDP  (cytosol)
   Genes: 1392

190. palmitoyl-lipoteichoic acid synthesis (n=24), linked, N-acetylglucosamine substituted (rxn10307_c0), EC 2.7.8.-
   24 UDP-N-acetylglucosamine + Palmitoyllipoteichoic acid (n=24), linked, unsubstituted <=> 24 UDP + Palmitoyllipoteichoic acid (n=24), linked, N-acetyl-D-glucosamine  (cytosol)
   Genes: 953

191. methionyl aminopeptidase (rxn12638_c0)
   H2O + gly-pro-L => Glycine + L-Proline  (cytosol)
   Genes: 1614 or 1614 or 3567 or 2371 or 1948 or 977 or 3092 or 3178

192. proline oxidase (rxn13741_c0), EC 1.5.1.2
   L-Proline + Ubiquinone-8 => H+ + 1-Pyrroline-5-carboxylate + Ubiquinol-8  (cytosol)
   Genes: 617

193. FACOAL150(anteiso) (rxn05248_c0), EC 6.2.1.3
   ATP + CoA + fa4 => PPi + AMP + fa4coa  (cytosol)
   Genes: 2502 or 3251 or 2279 or 2454 or 744 or 2455 or 781

194. N-Acetyl-D-glucosamine(anhydrous)N-Acetylmuramyl-tetrapeptide beta -1,4-N-acetylglucosaminidase (rxn08078_c0)
   H2O + N-Acetyl-D-glucosamine(anhydrous)N-Acetylmuramyl-tetrapeptide <=> N-Acetyl-D-glucosamine + 1,6-anhydrous-N-Acetylmuramyl-tetrapeptide  (cytosol)
   Genes: 1578 or 523

195. anhydrous-N-Acetylmuramyl-tetrapeptide amidase (rxn08124_c0)
   H2O + 1,6-anhydrous-N-Acetylmuramyl-tetrapeptide <=> L-alanine-D-glutamate-meso-2,6-diaminoheptanedioate-D-alanine + 1,6-anhydrous-N-Acetylmuramate  (cytosol)
   Genes: 2903 or 3032 or 3670

196. UDP-N-acetylmuramate:L-alanyl-gamma-D-glutamyl-meso-diaminopimelate-D-alanine ligase (rxn09360_c0)
   ATP + UDP-MurNAc + L-alanine-D-glutamate-meso-2,6-diaminoheptanedioate-D-alanine => ADP + Phosphate + H+ + UDP-N-acetylmuramoyl-L-alanyl-D-gamma-glutamyl-meso-2,6-diaminopimelate-D-alanine  (cytosol)
   Genes: 161

197. N-Acetyl-D-glucosamine(anhydrous)N-Acetylmuramyl-tetrapeptide amidase (rxn08076_c0)
   H2O + N-Acetyl-D-glucosamine(anhydrous)N-Acetylmuramyl-tetrapeptide <=> L-alanine-D-glutamate-meso-2,6-diaminoheptanedioate-D-alanine + N-Acetyl-D-glucosamine(anhydrous)N-Acetylmuramic acid  (cytosol)
   Genes: 3032 or 3670 or 2903

198. N-Acetyl-D-glucosamine(anhydrous)N-Acetylmuramyl-tripeptide amidase (rxn08073_c0)
   H2O + N-Acetyl-D-glucosamine(anhydrous)N-Acetylmuramyl-tripeptide <=> L-alanine-D-glutamate-meso-2,6-diaminoheptanedioate + N-Acetyl-D-glucosamine(anhydrous)N-Acetylmuramic acid  (cytosol)
   Genes: 2903 or 3032 or 3670

199. anhydrous-N-Acetylmuramyl-tripeptide amidase (rxn08123_c0)
   H2O + 1,6-anhydrous-N-Acetylmuramyl-tripeptide <=> L-alanine-D-glutamate-meso-2,6-diaminoheptanedioate + 1,6-anhydrous-N-Acetylmuramate  (cytosol)
   Genes: 2903 or 3032 or 3670

200. 1,6-anhydrous-N-Acetylmuramate kinase (rxn08136_c0)
   H2O + ATP + 1,6-anhydrous-N-Acetylmuramate => ADP + MurNAc 6-phosphate  (cytosol)
   Genes: 3047

201. 3-hydroxyacyl-[acyl-carrier-protein] dehydratase (n-C4:0) (rxn07981_c0), EC 4.2.1.58
   (R)-3-Hydroxyacyl-[acyl-carrier protein] <=> H2O + But-2-enoyl-[acyl-carrier protein]  (cytosol)
   Genes: 1960

202. lactate oxidation (rxn08792_c0), EC 1.1.2.3
   L-Lactate + Ubiquinone-8 => Pyruvate + Ubiquinol-8  (cytosol)
   Genes: 3189 or 3602 or 3221

203. isopentadecanoyl-Diacylglycerol kinase (rxn10256_c0), EC 2.7.1.107
   ATP + 1,2-Diisopentadecanoyl-sn-glycerol <=> ADP + 1,2-diisopentadecanoyl-sn-glycerol 3-phosphate  (cytosol)
   Genes: 2042 or 292

204. isopentadecanoyl-phosphatidate cytidylyltransferase (rxn10223_c0), EC 2.7.7.41
   CTP + 1,2-diisopentadecanoyl-sn-glycerol 3-phosphate => PPi + H+ + CDP-1,2-diisopentadecanoylglycerol  (cytosol)
   Genes: 983

205. anteisopentadecanoyl-lipoteichoic acid synthesis (n=24), linked, N-acetylglucosamine substituted (rxn10314_c0), EC 2.7.8.-
   24 UDP-N-acetylglucosamine + Anteisopentadecanoyllipoteichoic acid (n=24), linked, unsubstituted <=> 24 UDP + Anteisopentadecanoyllipoteichoic acid (n=24), linked, N-acetyl-D-glucosamine  (cytosol)
   Genes: 953

206. diacylglycerol kinase (n-C16:0) (rxn08297_c0), EC 2.7.1.107
   ATP + 1,2-Diacyl-sn-glycerol dihexadecanoyl => ADP + 1,2-dihexadecanoyl-sn-glycerol 3-phosphate  (cytosol)
   Genes: 2042 or 292

207. CDP-diacylglycerol synthetase (n-C16:0) (rxn08309_c0), EC 2.7.7.41
   CTP + 1,2-dihexadecanoyl-sn-glycerol 3-phosphate => PPi + H+ + CDP-1,2-dihexadecanoylglycerol  (cytosol)
   Genes: 983

208. Undecaprenyl-diphospho-N-acetylmuramoyl-(N-acetylglucosamine)- (rxn03406_c0), EC 6.3.1.2
   ATP + NH3 + Undecaprenyl-diphospho-N-acetylmuramoyl-(N-acetylglucosamine)-L-alanyl-D-glutamyl-L-lysyl-D-alanyl-D-alanine => ADP + Phosphate + H+ + Undecaprenyl-diphospho-N-acetylmuramoyl-(N-acetylglucosamine)-L-alanyl-D-glutaminyl-L-lysyl-D-alanyl-D-alanine  (cytosol)
   Genes: 3079

209. 11-methyl-3-hydroxy-dodecanoyl-ACP hydro-lyase (rxn05398_c0), EC 4.2.1.0
   11-methyl-3-hydroxy-dodecanoyl-ACP <=> H2O + 11-methyl-trans-dodec-2-enoyl-ACP  (cytosol)
   Genes: 1960 or 988

210. guanylate kinase (GMP:dATP) (rxn09562_c0)
   H+ + dATP + GMP <=> GDP + dADP  (cytosol)
   Genes: 101

211. 6-methyl-3-hydroxy-octanoyl-ACP hydro-lyase (rxn05365_c0), EC 4.2.1.0
   6-methyl-3-hydroxy-octanoyl-ACP <=> H2O + 6-methyl-trans-oct-2-enoyl-ACP  (cytosol)
   Genes: 1960

212. 3-hydroxyacyl-[acyl-carrier-protein] dehydratase (n-C12:1) (rxn07976_c0), EC 4.2.1.61
   (R)-3-hydroxy-cis-dodec-5-enoyl-[acyl-carrier protein] <=> H2O + trans-3-cis-5-dodecenoyl-[acyl-carrier protein]  (cytosol)
   Genes: 988 or 1960

213. murein D,D-carboxypeptidase (murein5p4p) (periplasm) (rxn08893_c0), EC 3.4.16.4
   H2O + two linked disacharide pentapeptide and tetrapeptide murein units (uncrosslinked, middle of chain) <=> D-Alanine + two linked disacharide tetrapeptide murein units (uncrosslinked, middle of chain)  (cytosol)
   Genes: 1771 or 1826

214. murein D,D-carboxypeptidase (murein5px4p) (periplasm) (rxn08890_c0), EC 3.4.16.4
   H2O + two disacharide linked murein units, pentapeptide crosslinked tetrapeptide (A2pm->D-ala) (middle of chain) <=> D-Alanine + two disacharide linked murein units, tetrapeptide corsslinked tetrapeptide (A2pm->D-ala) (middle of chain)  (cytosol)
   Genes: 1771 or 1826

215. murein D,D-endopeptidase (murein4px4p) (periplasm) (rxn08895_c0)
   H2O + two disacharide linked murein units, tetrapeptide corsslinked tetrapeptide (A2pm->D-ala) (middle of chain) <=> two linked disacharide tetrapeptide murein units (uncrosslinked, middle of chain)  (cytosol)
   Genes: 1771 or 1826

216. 3-hydroxyacyl-[acyl-carrier-protein] dehydratase (n-C18:1) (rxn07980_c0), EC 4.2.1.61
   (R)-3-hydroxy-cis-vacc-11-enoyl-[acyl-carrier protein] <=> H2O + trans-3-cis-11-vacceoyl-[acyl-carrier protein]  (cytosol)
   Genes: 1960

217. Ferrocytochrome-c:oxygen oxidoreductase (rxn00058_c0), EC 1.7.2.1, 1.9.3.1
   O2 + 4 H+ + 4 Cytochrome c2+ => 2 H2O + 4 Cytochrome c3+  (cytosol)
   Genes: 4027 or 3914 or 3911 or 4028 or 4028 or 3913

218. 14-methyl-3-hydroxy-hexa-decanoyl-ACP hydro-lyase (rxn05381_c0), EC 4.2.1.0
   14-methyl-3-hydroxy-hexa-decanoyl-ACP <=> H2O + 14-methyl-trans-hexa-dec-2-enoyl-ACP  (cytosol)
   Genes: 988 or 1960

219. aldehyde dehydrogenase (aminoacetaldehyde, NAD) (rxn05735_c0)
   H2O + NAD + Aminoacetaldehyde => NADH + Glycine + 2 H+  (cytosol)
   Genes: 517 or 3212

220. Acetyl-CoA:maltose O-acetyltransferase (rxn01133_c0), EC 2.3.1.79
   Acetyl-CoA + Maltose => CoA + Acetyl-maltose  (cytosol)
   Genes: 1384

221. aminopeptidase (rxn12643_c0), EC 3.4.13.18
   H2O + Ala-Leu => L-Alanine + L-Leucine  (cytosol)
   Genes: 1614 or 1614 or 3567 or 2371 or 1948 or 977 or 3092 or 3178

222. 15-methyl-3-hydroxy-hexa-decanoyl-ACP hydro-lyase (rxn05406_c0), EC 4.2.1.0
   15-methyl-3-hydroxy-hexa-decanoyl-ACP <=> H2O + 15-methyl-trans-hexa-dec-2-enoyl-ACP  (cytosol)
   Genes: 1960 or 988

223. FACOAL170(anteiso) (rxn05251_c0), EC 6.2.1.3
   ATP + CoA + fa12 => PPi + AMP + fa12coa  (cytosol)
   Genes: 2502 or 3251 or 2279 or 2454 or 744 or 2455 or 781

224. fatty-acid-CoA thioesterase (tetradecenoate) (rxn08442_c0)
   H2O + Tetradecenoyl-CoA => CoA + 2 H+ + tetradecenoate  (cytosol)
   Genes: 1938

225. 3-hydroxyacyl-[acyl-carrier-protein] dehydratase (n-C16:1) (rxn07978_c0), EC 4.2.1.61
   (R)-3-hydroxy-cis-palm-9-eoyl-[acyl-carrier protein] <=> H2O + trans-3-cis-9-palmitoleoyl-[acyl-carrier protein]  (cytosol)
   Genes: 1960

226. polyphosphate kinase (rxn09176_c0), EC 2.7.4.1
   ATP + Phosphate <=> ADP + PPi  (cytosol)
   Genes: 850

227. dTDP-6-deoxy-L-mannose:NADP+ 4-oxidoreductase (rxn03269_c0), EC 1.1.1.133
   NADP + GDP-L-rhamnose <=> NADPH + H+ + GDP-4-oxo-L-rhamnose  (cytosol)
   Genes: 3442

228. aldehyde dehydrogenase (glyoxylate, NAD) (rxn05734_c0)
   H2O + NAD + Glyoxalate <=> NADH + 2 H+ + Oxalate  (cytosol)
   Genes: 517 or 3212

229. isohexadecanoyl-Diacylglycerol kinase (rxn10258_c0), EC 2.7.1.107
   ATP + 1,2-Diisohexadecanoyl-sn-glycerol => ADP + 1,2-diisohexadecanoyl-sn-glycerol 3-phosphate  (cytosol)
   Genes: 2042 or 292

230. isohexadecanoyl-phosphatidate cytidylyltransferase (rxn10225_c0), EC 2.7.7.41
   CTP + 1,2-diisohexadecanoyl-sn-glycerol 3-phosphate => PPi + H+ + CDP-1,2-diisohexadecanoylglycerol  (cytosol)
   Genes: 983

231. Lysophospholipase L2 (2-acylglycerophosphoglycerol, n-C14:1) (rxn08847_c0), EC 3.1.1.5
   H2O + 2-Acyl-sn-glycero-3-phosphoglycerol tetradec-7-enoyl => H+ + Glycerophosphoglycerol + tetradecenoate  (cytosol)
   Genes: 465 or 1262 or 2939

232. diacylglycerol kinase (n-C18:0) (rxn08299_c0), EC 2.7.1.107
   ATP + 1,2-Diacyl-sn-glycerol dioctadecanoyl => ADP + 1,2-dioctadecanoyl-sn-glycerol 3-phosphate  (cytosol)
   Genes: 2042 or 292

233. CDP-diacylglycerol synthetase (n-C18:0) (rxn08311_c0), EC 2.7.7.41
   CTP + 1,2-dioctadecanoyl-sn-glycerol 3-phosphate => PPi + H+ + CDP-1,2-dioctadecanoylglycerol  (cytosol)
   Genes: 983

234. NADH:hydrogen-peroxide oxidoreductase (rxn00066_c0), EC 1.11.1.1
   NADH + H2O2 + H+ => 2 H2O + NAD  (cytosol)
   Genes: 1711 or 1710

235. 3-Phospho-D-glyceroyl phosphate phosphohydrolase (rxn01103_c0), EC 3.6.1.7
   H2O + 1,3-Bisphospho-D-glycerate => Phosphate + H+ + 3-Phosphoglycerate  (cytosol)
   Genes: 272

236. ATP:D-fructose 6-phosphotransferase (rxn00547_c0), EC 2.7.1.1, 2.7.1.4
   ATP + D-Fructose => ADP + H+ + D-fructose-6-phosphate  (cytosol)
   Genes: 3649

237. D-mannose-6-phosphate aldose-ketose-isomerase (rxn00559_c0), EC 5.3.1.8
   D-mannose-6-phosphate <=> D-fructose-6-phosphate  (cytosol)
   Genes: 1542 or 3464

238. D-glucose-6-phosphate aldose-ketose-isomerase (rxn00558_c0), EC 5.3.1.9
   D-glucose-6-phosphate <=> D-fructose-6-phosphate  (cytosol)
   Genes: 2977

239. diphosphate:D-fructose-6-phosphate 1-phosphotransferase (rxn00551_c0), EC 2.7.1.90
   PPi + D-fructose-6-phosphate <=> Phosphate + H+ + D-fructose-1,6-bisphosphate  (cytosol)

240. 13-methyl-3-hydroxy-tetra-decanoyl-ACP hydro-lyase (rxn05402_c0), EC 4.2.1.0
   13-methyl-3-hydroxy-tetra-decanoyl-ACP <=> H2O + 13-methyl-trans-tetra-dec-2-enoyl-ACP  (cytosol)
   Genes: 1960

241. isoheptadecanoyl-Diacylglycerol kinase (rxn10253_c0), EC 2.7.1.107
   ATP + 1,2-Diisoheptadecanoyl-sn-glycerol <=> ADP + 1,2-diisoheptadecanoyl-sn-glycerol 3-phosphate  (cytosol)
   Genes: 2042 or 292

242. isoheptadecanoyl-phosphatidate cytidylyltransferase (rxn10220_c0), EC 2.7.7.41
   CTP + 1,2-diisoheptadecanoyl-sn-glycerol 3-phosphate => PPi + H+ + CDP-1,2-diisoheptadecanoylglycerol  (cytosol)
   Genes: 983

243. 3-hydroxyacyl-[acyl-carrier-protein] dehydratase (n-C18:0) (rxn07979_c0), EC 4.2.1.61
   R-3-Hydroxyoctadecanoyl-acyl-carrierprotein- <=> H2O + trans-octadec-2-enoyl-[acyl-carrier protein]  (cytosol)
   Genes: 988

244. 10-methyl-3-hydroxy-dodecanoyl-ACP hydro-lyase (rxn05373_c0), EC 4.2.1.0
   10-methyl-3-hydroxy-dodecanoyl-ACP <=> H2O + 10-methyl-trans-dodec-2-enoyl-ACP  (cytosol)
   Genes: 988 or 1960

245. 3-Oxooctodecanoyl-ACP:malonyl-[acyl-carrier-protein] C-acyltransferase (decarboxylating) (rxn05460_c0), EC 2.3.1.0
   hexadecanoyl-acp + Malonyl-acyl-carrierprotein- => CO2 + ACP + 3-Oxooctodecanoyl-ACP  (cytosol)
   Genes: 2453 or 1666

246. 3-Hydroxyoctodecanoyl-ACP:NADP+ oxidoreductase (rxn05461_c0), EC 1.1.1.0
   NADPH + H+ + 3-Oxooctodecanoyl-ACP <=> NADP + 3-Hydroxyoctodecanoyl-ACP  (cytosol)
   Genes: 1664

247. trans-Octodec-2-enoyl-ACP hydro-lyase (rxn05462_c0), EC 4.2.1.0
   3-Hydroxyoctodecanoyl-ACP <=> H2O + trans-Octodec-2-enoyl-ACP  (cytosol)
   Genes: 988

248. trans-Octodec-2-enoyl-ACP:NAD+ oxidoreductase (A-specific) (rxn05464_c0), EC 1.3.1.0
   NADH + H+ + trans-Octodec-2-enoyl-ACP => NAD + Octodecanoyl-ACP  (cytosol)

249. isopentadecanoyl-lipoteichoic acid synthesis (n=24), linked, N-acetylglucosamine substituted (rxn10313_c0), EC 2.7.8.-
   24 UDP-N-acetylglucosamine + Isopentadecanoyllipoteichoic acid (n=24), linked, unsubstituted <=> 24 UDP + Isopentadecanoyllipoteichoic acid (n=24), linked, N-acetyl-D-glucosamine  (cytosol)
   Genes: 953

250. nitric oxide, NAD(P)H2:oxygen oxidoreductase (rxn03990_c0), EC 1.14.12.17
   NADH + 2 O2 + 2 NO => NAD + H+ + 2 Nitrate  (cytosol)
   Genes: 3138

251. anteisopentadecanoyl-Diacylglycerol kinase (rxn10257_c0), EC 2.7.1.107
   ATP + 1,2-Dianteisopentadecanoyl-sn-glycerol <=> ADP + 1,2-dianteisopentadecanoyl-sn-glycerol 3-phosphate  (cytosol)
   Genes: 2042 or 292

252. anteisopentadecanoyl-phosphatidate cytidylyltransferase (rxn10224_c0), EC 2.7.7.41
   CTP + 1,2-dianteisopentadecanoyl-sn-glycerol 3-phosphate => PPi + H+ + CDP-1,2-dianteisopentadecanoylglycerol  (cytosol)
   Genes: 983

253. 9-methyl-3-hydroxy-decanoyl-ACP hydro-lyase (rxn05394_c0), EC 4.2.1.0
   9-methyl-3-hydroxy-decanoyl-ACP <=> H2O + 9-methyl-trans-dec-2-enoyl-ACP  (cytosol)
   Genes: 1960

254. Lysophospholipase L2 (2-acylglycerophosphoethanolamine, n-C14:1) (rxn08840_c0), EC 3.1.1.5
   H2O + 2-Acyl-sn-glycero-3-phosphoethanolamine tetradec-7-enoyl => H+ + Glycerophosphoethanolamine + tetradecenoate  (cytosol)
   Genes: 465 or 1262 or 2939

255. FACOAL140(ISO) (rxn05247_c0), EC 6.2.1.3
   ATP + CoA + fa1 => PPi + AMP + fa1coa  (cytosol)
   Genes: 2502 or 3251 or 2279 or 2454 or 744 or 2455 or 781

256. nitric oxide, NADPH2:oxygen oxidoreductase (rxn03991_c0), EC 1.14.12.17
   NADPH + 2 O2 + 2 NO => NADP + H+ + 2 Nitrate  (cytosol)
   Genes: 3138

257. PPTT (rxn03892_c0), EC 2.5.1.-, 2.5.1.33
   Isopentenyldiphosphate + pendp => PPi + H+ + all-trans-Hexaprenyl diphosphate  (cytosol)
   Genes: 559

258. trans-hexaprenyltranstransferase (rxn03891_c0), EC 2.5.1.-, 2.5.1.30
   Isopentenyldiphosphate + all-trans-Hexaprenyl diphosphate => PPi + H+ + all-trans-Heptaprenyl diphosphate  (cytosol)
   Genes: 559

259. FACOAL170(ISO) (rxn05252_c0), EC 6.2.1.3
   ATP + CoA + fa11 => PPi + AMP + fa11coa  (cytosol)
   Genes: 2502 or 3251 or 2279 or 2454 or 744 or 2455 or 781

260. Lysophospholipase L1 (2-acylglycerophosphoethanolamine, n-C18:0) (periplasm) (rxn08808_c0), EC 3.1.1.5
   H2O + H+ + L-2-Lysophosphatidylethanolamine => Glycerophosphoethanolamine + ocdca  (cytosol)
   Genes: 465 or 1262 or 2939

261. 4-methyl-3-hydroxy-hexanoyl-ACP hydro-lyase (rxn05361_c0), EC 4.2.1.0
   4-methyl-3-hydroxy-hexanoyl-ACP <=> H2O + 4-methyl-trans-hex-2-enoyl-ACP  (cytosol)
   Genes: 988 or 1960

262. stearoyl-lipoteichoic acid synthesis (n=24), linked, N-acetylglucosamine substituted (rxn10309_c0), EC 2.7.8.-
   24 UDP-N-acetylglucosamine + Stearoyllipoteichoic acid (n=24), linked, unsubstituted <=> 24 UDP + Stearoyllipoteichoic acid (n=24), linked, N-acetyl-D-glucosamine  (cytosol)
   Genes: 953

263. FACOAL150(ISO) (rxn05249_c0), EC 6.2.1.3
   ATP + CoA + fa3 => PPi + AMP + fa3coa  (cytosol)
   Genes: 2502 or 3251 or 2279 or 2454 or 744 or 2455 or 781

264. 3-Hydroxy-2-methylpropanoate:NAD+ oxidoreductase (rxn01480_c0), EC 1.1.1.31
   NAD + 3-Hydroxyisobutyrate <=> NADH + H+ + 3-Oxo-2-methylpropanoate  (cytosol)
   Genes: 1681 or 1248 or 555 or 3218

265. 2-Methyl-3-oxopropanoate:NAD+ oxidoreductase (CoA-propanoylating) (rxn00671_c0), EC 1.2.1.27
   NAD + CoA + 3-Oxo-2-methylpropanoate <=> NADH + CO2 + Propionyl-CoA  (cytosol)
   Genes: 3217

266. Dihydrolipoamide:NAD+ oxidoreductase (rxn01241_c0), EC 1.8.1.4
   NAD + Dihydrolipoamide <=> NADH + H+ + Lipoamide  (cytosol)
   Genes: 2898

267. isohexadecanoyl-lipoteichoic acid synthesis (n=24), linked, N-acetylglucosamine substituted (rxn10315_c0), EC 2.7.8.-
   24 UDP-N-acetylglucosamine + Isohexadecanoyllipoteichoic acid (n=24), linked, unsubstituted <=> 24 UDP + Isohexadecanoyllipoteichoic acid (n=24), linked, N-acetyl-D-glucosamine  (cytosol)
   Genes: 953

268. Lysophospholipase L2 (2-acylglycerophosphotidate, n-C14:1) (rxn08819_c0), EC 3.1.1.5
   H2O + 2-tetradec-7-enoyl-sn-glycerol 3-phosphate => 2 H+ + Glycerol-3-phosphate + tetradecenoate  (cytosol)
   Genes: 465 or 1262 or 2939

269. murein D,D-endopeptidase (murein4px4px4p) (periplasm) (rxn08898_c0)
   H2O + three disacharide linked murein units (tetrapeptide crosslinked tetrapeptide (A2pm->D-ala) & tetrapeptide corsslinked tetrapeptide (A2pm->D-ala)) (middle of chain) <=> three disacharide linked murein units (tetrapeptide crosslinked tetrapeptide (A2pm->D-ala), one uncrosslinked tetrapaptide) (middle of chain)  (cytosol)
   Genes: 1771 or 1826

270. diacylglycerol kinase (n-C12:0) (rxn08294_c0), EC 2.7.1.107
   ATP + 1,2-Diacyl-sn-glycerol didodecanoyl => ADP + 1,2-didodecanoyl-sn-glycerol 3-phosphate  (cytosol)
   Genes: 2042 or 292

271. CDP-diacylglycerol synthetase (n-C12:0) (rxn08306_c0), EC 2.7.7.41
   CTP + 1,2-didodecanoyl-sn-glycerol 3-phosphate => PPi + H+ + CDP-1,2-didodecanoylglycerol  (cytosol)
   Genes: 983

272. nucleoside-triphosphatase (XTP) (rxn09012_c0), EC 3.6.1.-, 3.6.1.15
   H2O + XTP => Phosphate + H+ + XDP  (cytosol)
   Genes: 3869

273. Gp4G hydrolase (rxn08667_c0)
   H2O + GppppG <=> 2 GDP  (cytosol)
   Genes: 759

274. (R,R)-tartrate carboxy-lyase (D-glycerate-forming) (rxn01285_c0), EC 4.1.1.73
   H+ + Tartrate => CO2 + Glycerate  (cytosol)
   Genes: 2019

275. Undecaprenyl-diphospho-N-acetylmuramoyl-(N-acetylglucosamine)- (rxn03409_c0), EC 6.3.1.2
   ATP + NH3 + Undecaprenyl-diphospho-N-acetylmuramoyl--N-acetylglucosamine-L-ala-D-glu-meso-2-6-diaminopimeloyl-D-ala-D-ala => ADP + Phosphate + H+ + Undecaprenyl-diphospho-N-acetylmuramoyl-(N-acetylglucosamine)-L-alanyl-D-glutaminyl-meso-2,6-diaminopimeloyl-D-alanyl-D-alanine  (cytosol)
   Genes: 3079

276. Maltodextrin phosphorylase (maltohexaose) (rxn08942_c0)
   Phosphate + Maltohexaose <=> Glucose-1-phosphate + Maltopentaose  (cytosol)
   Genes: 1473

277. Maltodextrin phosphorylase (maltopentaose) (rxn08941_c0)
   Phosphate + Maltopentaose <=> Glucose-1-phosphate + Maltotetraose  (cytosol)
   Genes: 1473

278. 1,4-alpha-glucan-branching enzyme (rxn05740_c0)
   Phosphate + Glycogen <=> Glucose-1-phosphate + glycogen(n-1)  (cytosol)
   Genes: 1473

279. glycogen synthase (ADPGlc) (rxn08615_c0), EC 2.4.1.21
   ADPglucose + glycogen(n-1) <=> ADP + Glycogen  (cytosol)
   Genes: 228

280. 3-hydroxyacyl-[acyl-carrier-protein] dehydratase (n-C14:1) (rxn07977_c0), EC 4.2.1.61
   (R)-3-hydroxy-cis-myristol-7-eoyl-[acyl-carrier protein] <=> H2O + trans-3-cis-7-myristoleoyl-[acyl-carrier protein]  (cytosol)
   Genes: 988 or 1960

281. Acetamide amidohydrolase (rxn00231_c0), EC 3.5.1.4
   H2O + Acetamide => NH3 + Acetate  (cytosol)
   Genes: 3639

282. myristoyl-lipoteichoic acid synthesis (n=24), linked, N-acetylglucosamine substituted (rxn10308_c0), EC 2.7.8.-
   24 UDP-N-acetylglucosamine + Myristoyllipoteichoic acid (n=24), linked, unsubstituted <=> 24 UDP + Myristoyllipoteichoic acid (n=24), linked, N-acetyl-D-glucosamine  (cytosol)
   Genes: 953

283. protein-dithiol:NADP+ oxidoreductase (rxn06526_c0), EC 1.8.1.8
   NADP + Protein dithiol <=> NADPH + H+ + Protein disulfide  (cytosol)
   Genes: 3818

284. Cystathionine L-homocysteine-lyase (deaminating) (rxn00950_c0), EC 4.4.1.8
   H2O + Cystathionine => NH3 + Pyruvate + Homocysteine  (cytosol)
   Genes: 3075

285. 4-amino-2-methyl-5-phosphomethylpyrimidine synthetase (rxn08131_c0)
   H2O + NAD + AIR <=> NADH + 2 Formate + 4 H+ + 4-Amino-5-phosphomethyl-2-methylpyrimidine  (cytosol)
   Genes: 92

286. isotetradecanoyl-Diacylglycerol kinase (rxn10255_c0), EC 2.7.1.107
   ATP + 1,2-Diisotetradecanoyl-sn-glycerol <=> ADP + 1,2-diisotetradecanoyl-sn-glycerol 3-phosphate  (cytosol)
   Genes: 2042 or 292

287. isotetradecanoyl-phosphatidate cytidylyltransferase (rxn10222_c0), EC 2.7.7.41
   CTP + 1,2-diisotetradecanoyl-sn-glycerol 3-phosphate => PPi + H+ + CDP-1,2-diisotetradecanoylglycerol  (cytosol)
   Genes: 983

288. isotetradecanoyl-lipoteichoic acid synthesis (n=24), linked, N-acetylglucosamine substituted (rxn10312_c0), EC 2.7.8.-
   24 UDP-N-acetylglucosamine + Isotetradecanoyllipoteichoic acid (n=24), linked, unsubstituted <=> 24 UDP + Isotetradecanoyllipoteichoic acid (n=24), linked, N-acetyl-D-glucosamine  (cytosol)
   Genes: 953

289. polyphosphate kinase (rxn00104_c0), EC 2.7.4.1
   ATP + PPi + H+ <=> ADP + Triphosphate  (cytosol)
   Genes: 850

290. Triphosphate phosphohydrolase (rxn00106_c0), EC 3.6.1.1, 3.6.1.25
   H2O + Triphosphate => Phosphate + PPi + 2 H+  (cytosol)
   Genes: 624

291. adenylate kinase (Inorganic triphosphate) (rxn10052_c0)
   AMP + Triphosphate <=> ADP + PPi  (cytosol)
   Genes: 2561

292. rxn42230_c0, EC 2.5.1.17
   2 ATP + Reduced-Flavoproteins + 2 Cbi(II) <=> 3 H+ + 2 Triphosphate + 2 Adenosyl cobinamide + Oxidized-Flavoproteins  (cytosol)
   Genes: 1579

293. Nucleoside triphosphate pyrophosphorylase (dttp) (rxn09014_c0), EC 3.6.1.-
   H2O + TTP => PPi + 2 H+ + dTMP  (cytosol)
   Genes: 775

294. diacylglycerol kinase (n-C14:0) (rxn08295_c0), EC 2.7.1.107
   ATP + 1,2-Diacyl-sn-glycerol ditetradecanoyl => ADP + 1,2-ditetradecanoyl-sn-glycerol 3-phosphate  (cytosol)
   Genes: 2042 or 292

295. (S)-2-Aceto-2-hydroxybutanoate pyruvate-lyase (carboxylating) (rxn03194_c0), EC 2.2.1.6
   2-Oxobutyrate + 2-Hydroxyethyl-ThPP <=> TPP + 2-Aceto-2-hydroxybutanoate  (cytosol)
   Genes: 488 and 487

296. 4-(phosphonooxy)threonine:NAD oxidoreductase (rxn11663_c0), EC 1.1.1.262
   NAD + 4-(Phosphonooxy)-threonine => NADH + CO2 + 3-Amino-2-oxopropyl phosphate  (cytosol)
   Genes: 762

297. diacylglycerol kinase (n-C16:1) (rxn08298_c0), EC 2.7.1.107
   ATP + 1,2-Diacyl-sn-glycerol dihexadec-9-enoyl => ADP + 1,2-dihexadec-9-enoyl-sn-glycerol 3-phosphate  (cytosol)
   Genes: 2042 or 292

298. CDP-diacylglycerol synthetase (n-C16:1) (rxn08310_c0), EC 2.7.7.41
   CTP + 1,2-dihexadec-9-enoyl-sn-glycerol 3-phosphate => PPi + H+ + CDP-1,2-dihexadec-9-enoylglycerol  (cytosol)
   Genes: 983

299. rxn04132 (rxn04132_c0)
   H2O + 5-Hydroxyisourate => CO2 + H+ + (R)-Allantoin  (cytosol)

300. rxn04133 (rxn04133_c0)
   H2O + 5-Hydroxyisourate => CO2 + H+ + Allantoin  (cytosol)

301. RXN-13329 (rxn23589_c0)
   NH3 + Glyoxalate => H2O + Iminoglycine  (cytosol)

302. enterobactin Fe(III) binding (spontaneous) (rxn08502_e0)
   Enterobactin + fe3 => Fe-enterochlin  (extracellular)

303. DNA synthesis (rxn05294_c0)
   0.516638 dATP + 0.516638 dGTP + 0.516638 dCTP + 0.516638 TTP => DNA + 2.06655 PPi  (cytosol)
   Genes: 3091 or 714 or 1627 or 3393 or 3826 or 3249 or (1637 and 184 and 992 and 1381 and 3 and 3545 and 1778 and 2108 and 1380 and 1 and 1843 and 1670 and 2568)

304. mRNA synthesis (rxn05295_c0)
   0.524496 ATP + 0.644609 GTP + 0.400378 CTP + 0.432409 UTP => mRNA + 2.00189 PPi  (cytosol)
   Genes: (3612 or 3611) and 2623 and 713 and 3468 and (3612 or 3611) and 1698 and 2457

305. biomass (bio2)
   ATP + H2O => H+ + ADP + Phosphate  (cytosol)

306. benzoate,NADH:oxygen oxidoreductase (1,2-hydroxylating) (rxn04969_c0), EC 1.14.12.10
   NADH + O2 + H+ + Benzoate => NAD + 1,2-Dihydroxycyclohexa-3,5-diene-1-carboxylate  (cytosol)

307. 1,6-dihydroxycyclohexa-2,4-diene-1-carboxylate:NAD+ oxidoreductase (rxn00591_c0), EC 1.3.1.25
   NAD + 1,2-Dihydroxycyclohexa-3,5-diene-1-carboxylate => NADH + CO2 + Catechol  (cytosol)

308. L-iditol:NAD+ 2-oxidoreductase (rxn04943_c0), EC 1.1.1.14
   NAD + L-Iditol <=> NADH + H+ + L-Sorbose  (cytosol)

309. citrate hydroxymutase (rxn00973_c0), EC 4.2.1.3
   Citrate <=> Isocitrate  (cytosol)

310. [Pyruvate kinase] phosphate phosphohydrolase (rxn06550_c0), EC 3.1.3.49
   H2O + [Pyruvate kinase] phosphate <=> Phosphate + H+ + [Pyruvate kinase]  (cytosol)

311. N,N-Dimethylglycine:oxygen oxidoreductase (demethylating) (rxn01141_c0), EC 1.5.3.10
   H2O + O2 + Dimethylglycine => H2O2 + Formaldehyde + Sarcosine  (cytosol)

312. (+/-)-trans-acenaphthene-1,2-diol:NADP+ oxidoreductase (rxn02850_c0), EC 1.10.1.1
   2 NADP + (+/-)-trans-Acenaphthene-1,2-diol <=> 2 NADPH + 2 H+ + Acenaphthoquinone  (cytosol)

313. ATP:[isocitrate dehydrogenase (NADP+)] phosphotransferase (rxn06680_c0), EC 2.7.11.5
   ATP + [Isocitrate dehydrogenase (NADP+)] <=> ADP + H+ + [Isocitrate dehydrogenase (NADP+)] phosphate  (cytosol)

314. O-Succinylbenzoyl-CoA 1,4-dihydroxy-2-naphthoate-lyase (rxn02898_c0), EC 4.1.3.36
   Succinylbenzoyl-CoA => CoA + 1-4-Dihydroxy-2-naphthoate  (cytosol)

315. LPS heptose kinase I (LPS core synthesis) (rxn08708_c0)
   heptosyl-heptosyl-kdo2-lipidA + ATP => phospho-heptosyl-heptosyl-kdo2-lipidA + ADP + 4 H+  (cytosol)

316. heptosyltransferase III (LPS core synthesis) (rxn08712_c0)
   ADP-L-glycero-D-manno-heptose + phospho-heptosyl-heptosyl-kdo2-lipidA => ADP + heptosyl-phospho-heptosyl-heptosyl-kdo2-lipidA  (cytosol)

317. LPS heptose kinase II (LPS core synthesis) (rxn08709_c0)
   heptosyl-phospho-heptosyl-heptosyl-kdo2-lipidA + ATP => phospho-heptosyl-phospho-heptosyl-heptosyl-kdo2-lipidA + ADP + H+  (cytosol)

318. 3-deoxy-D-manno-octulosonic acid transferase III (LPS core biosynthesis) (rxn08954_c0)
   CMP-KDO + phospho-heptosyl-phospho-heptosyl-heptosyl-kdo2-lipidA => CMP + H+ + kdo-phospho-heptosyl-phospho-heptosyl-heptosyl-kdo2-lipidA  (cytosol)

319. rhamnosyltransferase I (LPS core biosynthesis) (rxn09225_c0)
   kdo-phospho-heptosyl-phospho-heptosyl-heptosyl-kdo2-lipidA + 4 H+ + dTDP-rhamnose => inner core oligosaccharide lipid A + dTDP  (cytosol)

320. glucosyltransferase I (LPS core synthesis) (rxn08618_c0)
   UDP-glucose + inner core oligosaccharide lipid A => UDP + 4 H+ + glucosyl-inner core oligosaccharide lipid A  (cytosol)

321. galactosyltransferase I (LPS core synthesis) (rxn08583_c0)
   glucosyl-inner core oligosaccharide lipid A + UDP-glucose => galactosyl-glucosyl-inner core oligosaccharide lipid A + UDP  (cytosol)

322. glucosyltransferase II (LPS core synthesis) (rxn08619_c0)
   UDP-glucose + galactosyl-glucosyl-inner core oligosaccharide lipid A => UDP + glucosyl-galactosyl-glucosyl-inner core oligosaccharide lipid A  (cytosol)

323. glucosyltransferase III (LPS core synthesis) (rxn08620_c0)
   glucosyl-galactosyl-glucosyl-inner core oligosaccharide lipid A + UDP-glucose => UDP + glucosyl-glucosyl-galactosyl-glucosyl-inner core oligosaccharide lipid A  (cytosol)

324. heptosyltransferase IV (LPS core synthesis) (rxn08713_c0)
   glucosyl-glucosyl-galactosyl-glucosyl-inner core oligosaccharide lipid A + ADP-L-glycero-D-manno-heptose => ADP + core oligosaccharide lipid A  (cytosol)

325. riboflavin synthase alpha chain (rxn11279_c0)
   5-Amino-6--5-phosphoribitylaminouracil + 4--1-D-Ribitylamino-5-aminouracil => Phosphate + 2 6-7-Dimethyl-8--1-D-ribityllumazine  (cytosol)

326. 3-oxoacyl-[acyl-carrier-protein] reductase (rxn12939_c0)
   NADPH + H+ + 3-Oxohexanoyl-[acp] => 3-hydroxyhexanoyl-acp + NADP  (cytosol)

327. 3-hydroxyacyl-[acyl-carrier-protein] dehydrase (rxn12928_c0)
   3-hydroxyhexanoyl-acp => H2O + (2E)-Hexenoyl-[acp]  (cytosol)

328. 3-oxoacyl-[acyl-carrier-protein] reductase (rxn12938_c0)
   NADPH + H+ + Acetoacetyl-ACP => 3-hydroxybutanoyl-acp + NADP  (cytosol)

329. 3-hydroxyacyl-[acyl-carrier-protein] dehydrase (rxn12927_c0)
   3-hydroxybutanoyl-acp => trans-but-2-enoyl-ACP + H2O  (cytosol)

330. Enoyl-[acyl-carrier protein] reductase [NADPH, B-specific], mitochondrial (rxn12921_c0)
   NADPH + H+ + trans-but-2-enoyl-ACP => NADP + Butyryl-ACP  (cytosol)

331. 3-oxoacyl-[acyl-carrier-protein] reductase (rxn12942_c0)
   NADPH + H+ + 3-oxododecanoyl-acp => NADP + 3-hydroxydodecanoyl-acp  (cytosol)

332. 3-hydroxyacyl-[acyl-carrier-protein] dehydrase (rxn12932_c0)
   3-hydroxydodecanoyl-acp => H2O + (2E)-Dodecenoyl-[acp]  (cytosol)

333. 3-oxoacyl-[acyl-carrier-protein] reductase (rxn12941_c0)
   NADPH + H+ + 3-oxodecanoyl-acp => NADP + 3-hydroxydecanoyl-acp  (cytosol)

334. 3-hydroxyacyl-[acyl-carrier-protein] dehydrase (rxn12930_c0)
   3-hydroxydecanoyl-acp => H2O + (2E)-Decenoyl-[acp]  (cytosol)

335. RXN-7678 (rxn30917_c0)
   NADP + Chlorophyll b => NADPH + O2 + 7(1)-Hydroxychlorophyll a  (cytosol)

336. rxn47493_c0
   NH3 + phosphoribulosylformimino-AICAR-phosphate => H2O + H+ + D-erythro-imidazol-glycerol-phosphate + AICAR  (cytosol)

337. biotin-carboxyl-carrier-protein:carbon-dioxide ligase (ADP-forming) (rxn06672_c0), EC 6.3.4.14
   ATP + H2CO3 + Holo-[carboxylase] => ADP + Phosphate + H+ + Carboxybiotin-carboxyl-carrier protein  (cytosol)
   Genes: 3821 and 3423 and 3822

338. Acetyl-CoA:carbon-dioxide ligase (ADP-forming) (rxn06673_c0), EC 6.4.1.2
   Acetyl-CoA + Carboxybiotin-carboxyl-carrier protein => Malonyl-CoA + Holo-[carboxylase]  (cytosol)
   Genes: 993 and 2443

339. reduced-riboflavin:NAD+ oxidoreductase (rxn08521_c0), EC 1.5.1.30, 1.5.1.41
   NADH + 2 H+ + Riboflavin <=> NAD + Reduced riboflavin  (cytosol)
   Genes: 3498

340. reduced-riboflavin:NADP+ oxidoreductase (rxn03976_c0), EC 1.5.1.30, 1.5.1.41
   NADP + Reduced riboflavin <=> NADPH + 2 H+ + Riboflavin  (cytosol)
   Genes: 3498

341. Ferredoxin:NADP+ oxidoreductase (rxn05937_c0), EC 1.18.1.2
   NADP + H+ + Reducedferredoxin <=> NADPH + Oxidizedferredoxin  (cytosol)
   Genes: 2566

342. Ferredoxin:NADP+ oxidoreductase (rxn14159_c0), EC 1.18.1.2
   NADPH + 2 Oxidizedferredoxin => NADP + H+ + 2 Reducedferredoxin  (cytosol)
   Genes: 2566